Lactobacillus plantarum strain ATCC 8014 (Tjmoutinho/Lactobacillus): genome-scale metabolic model of Lactiplantibacillus plantarum
File 1590.602.xml in the GitHub repository Tjmoutinho/Lactobacillus.

The model has 1122 reactions, 1163 metabolites and 681 genes. Metabolites by compartment: cytosol 1063, extracellular 100.
The model file names no subsystems; reactions are grouped by the subsystem or pathway that their identifiers have in BiGG, VMH, KEGG or MetaCyc, so a group may be only a fragment of its pathway.

Subsystems (reactions, genes):
- Reactions with no subsystem: 286, 247
- Transport: 110, 127
- Exchange and demand reactions: 101, 0
- Purine metabolism: 46, 39
- Pyrimidine metabolism: 42, 39
- Glycolysis / Gluconeogenesis: 21, 41
- Glycine, serine and threonine metabolism: 21, 29
- Arginine and proline metabolism: 20, 17
- Cysteine and methionine metabolism: 18, 18
- Fatty acid biosynthesis: 18, 5
- Porphyrin and chlorophyll metabolism: 17, 4
- Amino sugar and nucleotide sugar metabolism: 16, 19
- Phenylalanine, tyrosine and tryptophan biosynthesis: 16, 15
- Galactose metabolism: 15, 20
- Alanine, aspartate and glutamate metabolism: 14, 20
- Histidine metabolism: 14, 14
- Pentose phosphate pathway: 14, 21
- Pentose and glucuronate interconversions: 13, 17
- Starch and sucrose metabolism: 11, 17
- Pantothenate and CoA biosynthesis: 11, 8
- One carbon pool by folate: 11, 7
- Folate biosynthesis: 10, 8
- Glycerophospholipid metabolism: 10, 10
- Terpenoid backbone biosynthesis: 9, 13
- Pyruvate metabolism: 9, 21
- Fructose and mannose metabolism: 9, 11
- Propanoate metabolism: 8, 14
- Riboflavin metabolism: 8, 6
- Thiamine metabolism: 8, 7
- Glyoxylate and dicarboxylate metabolism: 8, 8
- Nicotinate and nicotinamide metabolism: 8, 9
- Peptidoglycan biosynthesis: 7, 5
- Streptomycin biosynthesis: 7, 8
- Lysine biosynthesis: 7, 4
- Vitamin B6 metabolism: 7, 4
- Naphthalene degradation: 7, 6
- Ubiquinone and other terpenoid-quinone biosynthesis: 7, 8
- Primary bile acid biosynthesis: 6, 5
- Anthocyanin biosynthesis: 6, 1
- Glutathione metabolism: 5, 5
- Sphingolipid metabolism: 5, 4
- Atrazine degradation: 4, 3
- Geraniol degradation: 4, 2
- Retinol metabolism: 4, 6
- Carbon fixation in photosynthetic organisms: 4, 6
- Methane metabolism: 3, 5
- Phenylalanine metabolism: 3, 4
- beta-Alanine metabolism: 3, 3
- Phosphonate and phosphinate metabolism: 3, 3
- Taurine and hypotaurine metabolism: 3, 6
- Steroid biosynthesis: 3, 1
- Lysine degradation: 3, 2
- Aminobenzoate degradation: 3, 2
- Valine, leucine and isoleucine degradation: 3, 1
- superpathway of chorismate metabolism: 3, 2
- Drug metabolism - cytochrome P450: 3, 5
- Tryptophan metabolism: 3, 2
- Glycerolipid metabolism: 3, 8
- D-Glutamine and D-glutamate metabolism: 3, 3
- Limonene and pinene degradation: 2, 1
- Ascorbate and aldarate metabolism: 2, 2
- Inositol phosphate metabolism: 2, 1
- Arachidonic acid metabolism: 2, 1
- Ether lipid metabolism: 2, 1
- Polycyclic aromatic hydrocarbon degradation: 2, 1
- Chloroalkane and chloroalkene degradation: 2, 5
- Fatty Acid Degradation: 2, 5
- D-Alanine metabolism: 2, 3
- Carotenoid biosynthesis: 2, 2
- Glycosphingolipid biosynthesis - ganglio series: 2, 2
- Benzoate degradation: 2, 2
- Zeatin biosynthesis: 2, 1
- Drug metabolism - other enzymes: 2, 2
- Tyrosine metabolism: 2, 11
- Biosynthesis of siderophore group nonribosomal peptides: 1, 1
- S-adenosyl-L-methionine cycle I: 1, 1
- superpathway of purines degradation in plants: 1, 1
- homospermidine biosynthesis: 1, 1
- (aminomethyl)phosphonate degradation: 1, 1
- Tropane, piperidine and pyridine alkaloid biosynthesis: 1, 1
- 2-deoxy-D-glucose 6-phosphate degradation: 1, 1
- pyruvate fermentation to opines: 1, 1
- L-proline biosynthesis II (from arginine): 1, 4
- poly(ribitol phosphate) wall teichoic acid biosynthesis I (B. subtilis): 1, 1
- fructan biosynthesis: 1, 2
- glycerol degradation I: 1, 5
- citrate lyase activation: 1, 1
- Clavulanic acid biosynthesis: 1, 2
- Synthesis and degradation of ketone bodies: 1, 1
- Lipoic acid metabolism: 1, 2
- succinoglycan biosynthesis: 1, 2
- Flavone and flavonol biosynthesis: 1, 2
- Butanoate metabolism: 1, 1
- rubber biosynthesis: 1, 1
- Nitrogen metabolism: 1, 1
- sophoraflavanone G biosynthesis: 1, 1
- galactitol degradation: 1, 1
- glycerol degradation V: 1, 4
- heterolactic fermentation: 1, 2
- ATP biosynthesis: 1, 4
- Citrate cycle (TCA cycle): 1, 1
- Lipopolysaccharide biosynthesis: 1, 1
- superpathway of methylglyoxal degradation: 1, 2
- aerobic respiration I (cytochrome c): 1, 1
- dibenzothiophene desulfurization: 1, 4
- lactose degradation II: 1, 1
- Cyanoamino acid metabolism: 1, 1
- ophiobolin F biosynthesis: 1, 3
- Metabolism of xenobiotics by cytochrome P450: 1, 5
- L-methionine salvage from L-homocysteine: 1, 1
- vicianin bioactivation: 1, 2
- L-lysine biosynthesis V: 1, 1
- Sesquiterpenoid and triterpenoid biosynthesis: 1, 1
- Styrene degradation: 1, 1
- C5-Branched dibasic acid metabolism: 1, 1
- sedoheptulose bisphosphate bypass: 1, 3
- pentose phosphate pathway (oxidative branch) I: 1, 1
- superpathway of pentose and pentitol degradation: 1, 1
- L-isoleucine degradation I: 1, 0
- enterobacterial common antigen biosynthesis: 1, 0
- L-leucine degradation I: 1, 0
- superpathway of ergosterol biosynthesis I: 1, 0

Biomass reaction GramPositiveBiomass auto biomass: 41.2914 ATP + 0.00793966 NAD + 0.00793966 NADP + 0.00793966 CoA + 0.00793966 FAD + 0.00793966 Pyridoxal phosphate + 0.00793966 S-Adenosyl-L-methionine + 0.261005 L-Glutamate + 0.00793966 Heme + 0.00793966 Mn2+ + 0.409331 Glycine + 0.00793966 Zn2+ + 0.267561 L-Alanine + 0.0424026 GTP + 0.323695 L-Lysine + 0.148326 L-Aspartate + 0.00793966 GSH + 0.00793966 Sulfate + 0.193398 L-Arginine + 0.0261242 CTP + 0.261005 L-Glutamine + 0.216753 L-Serine + 0.00793966 TPP + 0.00793966 Cu2+ + 0.113498 L-Methionine + 0.0282247 UTP + 0.00793966 Ca2+ + 0.0544956 L-Tryptophan + 0.176189 L-Phenylalanine + 41.257 H+ + 0.11104 L-Tyrosine + 0.056954 L-Cysteine + 0.00793966 Tetrahydrofolate + 0.00793966 Cl- + 0.34746 L-Leucine + 0.0149156 dATP + 0.00793966 Putrescine + 0.0819482 L-Histidine + 0.161028 L-Proline + 0.148326 L-Asparagine + 0.00793966 Co2+ + 0.307716 L-Valine + 0.186842 L-Threonine + 0.00793966 Calomide + 0.00793966 10-Formyltetrahydrofolate + 0.00793966 K+ + 0.00793966 Riboflavin + 0.0119593 dGTP + 0.00793966 Mg + 0.00793966 Spermidine + 0.270429 L-Isoleucine + 0.00793966 5-Methyltetrahydrofolate + 0.0119593 dCTP + 0.0149156 TTP + 0.00793966 Siroheme + 0.00180606 Bactoprenyl diphosphate + 0.00793966 Fe2+ + 0.00793966 fe3 + 0.00180606 tcam + 0.00793966 ACP + 0.00793966 2-Demethylmenaquinone 8 + 0.00793966 Menaquinone 8 + 0.00858713 phosphatidylethanolamine dioctadecanoyl + 0.00858713 Phosphatidylglycerol dioctadecanoyl + 0.00793966 Ubiquinone-8 + 0.00180606 Peptidoglycan polymer (n subunits) + 0.00180606 glycerol teichoic acid (n=45), linked, unsubstituted + 0.00180606 glycerol teichoic acid (n=45), linked, D-ala substituted + 0.00180606 glycerol teichoic acid (n=45), linked, glucose substituted + 0.00858713 Diisoheptadecanoylphosphatidylethanolamine + 0.00858713 Dianteisoheptadecanoylphosphatidylethanolamine + 0.00858713 Diisoheptadecanoylphosphatidylglycerol + 0.00858713 Dianteisoheptadecanoylphosphatidylglycerol + 0.00180606 Stearoyllipoteichoic acid (n=24), linked, unsubstituted + 0.00180606 Isoheptadecanoyllipoteichoic acid (n=24), linked, unsubstituted + 0.00180606 Anteisoheptadecanoyllipoteichoic acid (n=24), linked, unsubstituted + 0.00180606 Stearoyllipoteichoic acid (n=24), linked, glucose substituted + 0.00180606 Isoheptadecanoyllipoteichoic acid (n=24), linked, glucose substituted + 0.00180606 Anteisoheptadecanoyllipoteichoic acid (n=24), linked, glucose substituted + 0.00180606 Stearoyllipoteichoic acid (n=24), linked, N-acetyl-D-glucosamine + 0.00180606 Isoheptadecanoyllipoteichoic acid (n=24), linked, N-acetyl-D-glucosamine + 0.00180606 Anteisoheptadecanoyllipoteichoic acid (n=24), linked, N-acetyl-D-glucosamine + 0.00180606 Stearoyllipoteichoic acid (n=24), linked, D-alanine substituted + 0.00180606 Isoheptadecanoyllipoteichoic acid (n=24), linked, D-alanine substituted + 0.00180606 Anteisoheptadecanoyllipoteichoic acid (n=24), linked, D-alanine substituted + 0.00858713 Stearoylcardiolipin (B. subtilis) + 0.00858713 Isoheptadecanoylcardiolipin (B. subtilis) + 0.00858713 Anteisoheptadecanoylcardiolipin (B. subtilis) + Protein biosynthesis + DNA replication + RNA transcription => 45.354 H2O + 41.257 ADP + 41.2491 Phosphate + 0.184896 PPi + 0.00793966 Dimethylbenzimidazole + 0.00793966 Cobinamide + Biomass + 0.00793966 apo-ACP + 0.00722423 Peptidoglycan polymer (n-1 subunits)